Exchange and demand reactions in an organism or community that the file does not name
Subsystem of constrainedNodule_amide (diCenzo-Lab/011_2023_Soybean_FBA), a genome-scale metabolic model of an organism or community that the file does not name. It holds 13 reactions.

Boundary reactions, cytosol, both ways: Leave_CARBON-DIOXIDE; Leave_OXYGEN-MOLECULE; Root_CARBON-DIOXIDE; Root_WATER; Root_OXYGEN-MOLECULE; Nodule_MNXM13; Nodule_MNXM2; Nodule_MNXM4; Nodule_MNXM724.
Boundary reactions, compartment p, enters the system: Leave_Photon.
Boundary reactions, cytosol, leaves the system: Leave_BiomassShoot; BiomassTotal; Root_BiomassRoot.